Reactions with no subsystem in an organism or community that the file does not name (part 31 of 79)
Subsystem of Universal-model-MNXref-balanced (pwendering/COMMIT), a genome-scale metabolic model of an organism or community that the file does not name. It holds 21233 reactions.

- GDP-3-dehydro-6-deoxy-alpha-D-mannose <-> GDP-4-dehydro-alpha-D-rhamnose in the cytosol. MNXR119742_c, no gene assigned.
- H(+) + 2-GDP-(2S,3S,6R)-3-hydroxy-5-amino-6-methyl-3,6-dihydro-2H-pyran + H2O + 2-oxoglutarate <-> GDP-4-dehydro-alpha-D-rhamnose + L-glutamate in the cytosol. MNXR122566_c, no gene assigned.
- 2-oxoglutarate + dTDP-3-amino-2,3,6-trideoxy-D-threo-hexopyranos-4-ulose <-> dTDP-3,4-didehydro-2,6-dideoxy-alpha-D-glucose + L-glutamate in the cytosol. MNXR110409_c, no gene assigned.
- H(+) + NADPH + dTDP-3,4-didehydro-2,6-dideoxy-alpha-D-glucose <-> NADP(+) + dTDP-4-dehydro-2,6-dideoxy-alpha-D-glucose in the cytosol. MNXR109656_c, no gene assigned.
- dTDP-4-oxo-2,6-dideoxy-L-mannose <-> dTDP-4-dehydro-2,6-dideoxy-alpha-D-glucose in the cytosol. MNXR112119_c, no gene assigned.
- dTDP-4-dehydro-2,6-dideoxy-beta-L-glucose <-> dTDP-4-dehydro-2,6-dideoxy-alpha-D-glucose in the cytosol. MNXR117276_c, no gene assigned.
- H(+) + dTDP-4-dehydro-2,6-dideoxy-alpha-D-glucose + NADPH <-> NADP(+) + dTDP-beta-D-oliose in the cytosol. MNXR117810_c, no gene assigned.
- H(+) + (15Z)-12-oxophyto-10,15-dienoate + NADPH <-> 8-[(1R,2R)-3-oxo-2-{(Z)-pent-2-en-1-yl}cyclopentyl]octanoate + NADP(+) in the cytosol. MNXR108148_c, no gene assigned.
- diphosphate + AMP + OPC8-CoA <-> CoA + 8-[(1R,2R)-3-oxo-2-{(Z)-pent-2-en-1-yl}cyclopentyl]octanoate + ATP in the cytosol. MNXR111470_c, no gene assigned.
- diphosphate + AMP + 3-oxo-2-(cis-2'-pentenyl)-cyclopentane-1-octanoyl-CoA <-> CoA + 8-[(1R,2R)-3-oxo-2-{(Z)-pent-2-en-1-yl}cyclopentyl]octanoate + ATP in the cytosol. MNXR131453_c, no gene assigned.
- H(+) + 3alpha,7alpha-dihydroxy-12-oxo-5beta-cholanate + NADPH <-> 3alpha,7alpha,12beta-trihydroxy-5beta-cholanate + NADP(+) in the cytosol. MNXR108210_c, no gene assigned.
- prostaglandin I2 + NADP(+) <-> H(+) + (5Z,13E)-6,9alpha-Epoxy-11alpha-hydroxy-15-oxoprosta-5,13-dienoate + NADPH in the cytosol. MNXR108225_c, no gene assigned.
- H(+) + loganin + O2 + NADPH <-> 2 H2O + NADP(+) + secologanin in the cytosol. MNXR108247_c, no gene assigned.
- loganin + H2O + NADP(+) <-> H(+) + O2 + NADPH + 7-deoxyloganin in the cytosol. MNXR108248_c, no gene assigned.
- S-adenosyl-L-methionine + 7-deoxyloganate <-> S-adenosyl-L-homocysteine + 7-deoxyloganin in the cytosol. MNXR122784_c, no gene assigned.
- 3 S-adenosyl-L-methionine + N1,N5,N10-Tricaffeoyl spermidine <-> 3 H(+) + 3 S-adenosyl-L-homocysteine + N1,N5,N10-Triferuloyl spermidine in the cytosol. MNXR116813_c, no gene assigned.
- S-adenosyl-L-methionine + N1,N5,N10-Tri-(hydroxyferuloyl)-spermidine <-> H(+) + S-adenosyl-L-homocysteine + N',N''-bis(5-hydroxyferuloyl)-N'''-sinapoylspermidine in the cytosol. MNXR116815_c, no gene assigned.
- S-adenosyl-L-methionine + chloride <-> S-adenosyl-L-homocysteine + chloromethane in the cytosol. MNXR116817_c, no gene assigned.
- S-adenosyl-L-methionine + bromide <-> S-adenosyl-L-homocysteine + bromomethane in the cytosol. MNXR116818_c, no gene assigned.
- methyl gibberellin A34 + S-adenosyl-L-homocysteine <-> S-adenosyl-L-methionine + gibberellin A34 in the cytosol. MNXR116893_c, no gene assigned.
- S-adenosyl-L-methionine + a guanosine2922 in 27S pre-rRNA <-> H(+) + S-adenosyl-L-homocysteine + a 2-O-methylguanosine2922 in 27S pre-rRNA in the cytosol. MNXR117027_c, no gene assigned.
- 2-methoxy-6-all-trans-polyprenyl-1,4-benzoquinol + S-adenosyl-L-methionine <-> H(+) + 6-methoxy-3-methyl-2-all-trans-polyprenyl-1,4-benzoquinol + S-adenosyl-L-homocysteine in the cytosol. MNXR117138_c, no gene assigned.
- S-adenosyl-L-methionine + 3,4-dihydroxy-5-all-trans-polyprenylbenzoate <-> H(+) + 3-methoxy,4-hydroxy-5-all-trans-polyprenylbenzoate + S-adenosyl-L-homocysteine in the cytosol. MNXR117139_c, no gene assigned.
- a guanosine34 in tRNA + S-adenosyl-L-methionine <-> H(+) + a 2'-O-methylguanosine34 in tRNA + S-adenosyl-L-homocysteine in the cytosol. MNXR117203_c, no gene assigned.
- desmethyl dehydrophos + S-adenosyl-L-methionine <-> H(+) + A53868 + S-adenosyl-L-homocysteine in the cytosol. MNXR117291_c, no gene assigned.
- S-adenosyl-L-methionine + DIBOA beta-D-glucoside <-> H(+) + 4-O-met-DIBOA-Glc + S-adenosyl-L-homocysteine in the cytosol. MNXR117756_c, no gene assigned.
- S-adenosyl-L-methionine + dTDP-4-dehydro-2,6-dideoxy-alpha-D-glucose <-> H(+) + dTDP-(2R,4S,6S)-4,6-dihydroxy-2,4-dimethyloxan-3-one + S-adenosyl-L-homocysteine in the cytosol. MNXR117811_c, no gene assigned.
- H(+) + dTDP-(2R,4S,6S)-4,6-dihydroxy-2,4-dimethyloxan-3-one + NADPH <-> NADP(+) + dTDP-beta-D-mycarose in the cytosol. MNXR117812_c, no gene assigned.
- H(+) + O2 + NADPH + toluene <-> H2O + 3-phenylphenol + NADP(+) in the cytosol. MNXR108253_c, no gene assigned.
- 3-methylcatechol + H2O + NADP(+) <-> H(+) + 3-phenylphenol + O2 + NADPH in the cytosol. MNXR108257_c, no gene assigned.
- CO2 + 3-phenylphenol <-> H(+) + 6-methylsalicylate in the cytosol. MNXR108258_c, no gene assigned.
- diphosphate + AMP + 6-Methylsalicylyl-CoA <-> CoA + 6-methylsalicylate + ATP in the cytosol. MNXR114667_c, no gene assigned.
- H(+) + NADH + 3-phenylphenol + O2 <-> H2O + 3-hydroxybenzyl alcohol + NAD(+) in the cytosol. MNXR111260_c, no gene assigned.
- H(+) + 3-hydroxybenzaldehyde + NADPH <-> 3-hydroxybenzyl alcohol + NADP(+) in the cytosol. MNXR108681_c, no gene assigned.
- H(+) + NADH + 3-hydroxybenzaldehyde <-> 3-hydroxybenzyl alcohol + NAD(+) in the cytosol. MNXR115733_c, no gene assigned.
- H(+) + 3-phenylphenol + O2 + NADPH <-> H2O + 3-hydroxybenzyl alcohol + NADP(+) in the cytosol. MNXR119388_c, no gene assigned.
- H(+) + 3-hydroxybenzyl alcohol + O2 + NADPH <-> H2O + NADP(+) + Gentisyl alcohol in the cytosol. MNXR119390_c, no gene assigned.
- H(+) + 2,5-dihydroxybenzaldehyde + NADPH <-> NADP(+) + Gentisyl alcohol in the cytosol. MNXR119391_c, no gene assigned.
- phyllostine + H2O <-> O2 + Gentisyl alcohol in the cytosol. MNXR119395_c, no gene assigned.
- H(+) + O2 + NADPH + 4-methylphenol <-> H2O + NADP(+) + 4-methylcatechol in the cytosol. MNXR108259_c, no gene assigned.
- H(+) + acrolein + NADPH <-> allyl alcohol + NADP(+) in the cytosol. MNXR108262_c, no gene assigned.
- H(+) + NADH + acrolein <-> allyl alcohol + NAD(+) in the cytosol. MNXR134030_c, no gene assigned.
- H2O + but-3-enoic acid <-> allyl alcohol + formate in the cytosol. MNXR143825_c, no gene assigned.
- methanofuran a + formate <-> H2O + Formylmethanofuran in the cytosol. MNXR111641_c, no gene assigned.
- CO2 + methanofuran a + AH2 <-> H(+) + H2O + A + Formylmethanofuran in the cytosol. MNXR135204_c, no gene assigned.
- spermidine + A <-> 1-pyrroline + AH2 + propane-1,3-diamine in the cytosol. MNXR126607_c, no gene assigned.
- putrescine + 2-oxoglutarate <-> 1-pyrroline + H2O + L-glutamate in the cytosol. MNXR113447_c, no gene assigned.
- 1-pyrroline + 2 H2O + NAD(+) <-> 2 H(+) + NADH + 4-aminobutanoate in the cytosol. MNXR114986_c, no gene assigned.
- succinate semialdehyde + L-alanine <-> 4-aminobutanoate + pyruvate in the cytosol. MNXR113544_c, no gene assigned.
- succinate semialdehyde + glycine <-> 4-aminobutanoate + glyoxylate in the cytosol. MNXR113545_c, no gene assigned.
- H2O2 + glyoxylate + ethylamine <-> H2O + N-ethylglycine zwitterion + O2 in the cytosol. MNXR109896_c, no gene assigned.
- H(+) + 2,6-dimethylaniline + N-ethylglycine zwitterion <-> H2O + monoethylglycinexylidide in the cytosol. MNXR101454_c, no gene assigned.
- H(+) + N,N'-dimethylurea + N-methyl urea + glyoxylate <-> 2 H2O + 3,6,8-Trimethylallantoin in the cytosol. MNXR111565_c, no gene assigned.
- CO2 + H2O2 + 3,6,8-Trimethylallantoin <-> 2 H2O + 1,3,7-trimethylurate + O2 in the cytosol. MNXR111564_c, no gene assigned.
- 1,3,7-trimethyl-5-hydroxyisourate + H2O + NAD(+) <-> H(+) + NADH + 1,3,7-trimethylurate + O2 in the cytosol. MNXR114452_c, no gene assigned.
- H2O2 + 1,3,7-trimethylurate <-> H2O + O2 + caffeine in the cytosol. MNXR116985_c, no gene assigned.
- H(+) + O2 + NADPH + caffeine <-> H2O + NADP(+) + formaldehyde + 1,7-dimethylxanthine in the cytosol. MNXR111522_c, no gene assigned.
- H(+) + NADH + O2 + caffeine <-> H2O + formaldehyde + 1,7-dimethylxanthine + NAD(+) in the cytosol. MNXR111537_c, no gene assigned.
- H(+) + NADH + O2 + caffeine <-> H2O + formaldehyde + NAD(+) + theobromine in the cytosol. MNXR111538_c, no gene assigned.
- H(+) + O2 + NADPH + caffeine <-> H2O + NADP(+) + formaldehyde + theobromine in the cytosol. MNXR111539_c, no gene assigned.
- H(+) + NADH + O2 + 1,7-dimethylxanthine <-> H2O + formaldehyde + 7-methylxanthine + NAD(+) in the cytosol. MNXR111540_c, no gene assigned.
- H(+) + O2 + NADPH + 1,7-dimethylxanthine <-> H2O + NADP(+) + formaldehyde + 7-methylxanthine in the cytosol. MNXR111541_c, no gene assigned.
- 1-methyl-7H-xanthine + H2O + formaldehyde + NAD(+) <-> H(+) + NADH + O2 + 1,7-dimethylxanthine in the cytosol. MNXR111542_c, no gene assigned.
- 1-methyl-7H-xanthine + H2O + NADP(+) + formaldehyde <-> H(+) + O2 + NADPH + 1,7-dimethylxanthine in the cytosol. MNXR111543_c, no gene assigned.
- H2O2 + 1,7-dimethyluric acid <-> H2O + O2 + 1,7-dimethylxanthine in the cytosol. MNXR111560_c, no gene assigned.
- NADH + O2 + 1,7-dimethylxanthine <-> 1-Methylxanthine + H2O + formaldehyde + NAD(+) in the cytosol. MNXR135651_c, no gene assigned.
- H(+) + 1-Methylxanthine + H2O + O2 <-> H2O2 + 1-methyluric acid in the cytosol. MNXR135646_c, no gene assigned.
- 1-methyl-7H-xanthine + H2O + O2 <-> H2O2 + 1-methyluric acid in the cytosol. MNXR111525_c, no gene assigned.
- 1-Methylxanthine + H2O + NADP(+) + formaldehyde <-> O2 + NADPH + 1,7-dimethylxanthine in the cytosol. MNXR135652_c, no gene assigned.
- xanthine + H2O + formaldehyde + NAD(+) <-> 2 H(+) + NADH + 1-Methylxanthine + O2 in the cytosol. MNXR135653_c, no gene assigned.
- xanthine + H2O + NADP(+) + formaldehyde <-> 2 H(+) + 1-Methylxanthine + O2 + NADPH in the cytosol. MNXR135654_c, no gene assigned.
- NADH + theophylline + O2 <-> 1-Methylxanthine + H2O + formaldehyde + NAD(+) in the cytosol. MNXR135655_c, no gene assigned.
- 1-Methylxanthine + H2O + NADP(+) + formaldehyde <-> theophylline + O2 + NADPH in the cytosol. MNXR135656_c, no gene assigned.
- H(+) + NADH + O2 + caffeine <-> H2O + theophylline + formaldehyde + NAD(+) in the cytosol. MNXR111554_c, no gene assigned.
- H(+) + O2 + NADPH + caffeine <-> H2O + theophylline + NADP(+) + formaldehyde in the cytosol. MNXR111555_c, no gene assigned.
- 3-methylxanthine + H2O + formaldehyde + NAD(+) <-> H(+) + NADH + theophylline + O2 in the cytosol. MNXR111556_c, no gene assigned.
- 3-methylxanthine + H2O + NADP(+) + formaldehyde <-> H(+) + theophylline + O2 + NADPH in the cytosol. MNXR111557_c, no gene assigned.
- 1-methyl-7H-xanthine + H2O + formaldehyde + NAD(+) <-> H(+) + NADH + theophylline + O2 in the cytosol. MNXR111558_c, no gene assigned.
- 1-methyl-7H-xanthine + H2O + NADP(+) + formaldehyde <-> H(+) + theophylline + O2 + NADPH in the cytosol. MNXR111559_c, no gene assigned.
- Methylated-methyl-acceptors + theophylline <-> H(+) + caffeine + Demethylated-methyl-acceptors in the cytosol. MNXR116998_c, no gene assigned.
- 1,3,7-trimethylurate + ubiquinol-0 <-> H2O + caffeine + ubiquinone-0 in the cytosol. MNXR126320_c, no gene assigned.
- 3-methylxanthine + Methylated-methyl-acceptors <-> H(+) + theophylline + Demethylated-methyl-acceptors in the cytosol. MNXR116999_c, no gene assigned.
- xanthine + Methylated-methyl-acceptors <-> H(+) + 3-methylxanthine + Demethylated-methyl-acceptors in the cytosol. MNXR117000_c, no gene assigned.
- 3-methylxanthine + H2O + formaldehyde + NAD(+) <-> H(+) + NADH + O2 + theobromine in the cytosol. MNXR111546_c, no gene assigned.
- H(+) + NADH + O2 + theobromine <-> H2O + formaldehyde + 7-methylxanthine + NAD(+) in the cytosol. MNXR111544_c, no gene assigned.
- H(+) + O2 + NADPH + theobromine <-> H2O + NADP(+) + formaldehyde + 7-methylxanthine in the cytosol. MNXR111545_c, no gene assigned.
- 3-methylxanthine + H2O + NADP(+) + formaldehyde <-> H(+) + O2 + NADPH + theobromine in the cytosol. MNXR111547_c, no gene assigned.
- H2O2 + 3,7-dimethyluric acid <-> H2O + O2 + theobromine in the cytosol. MNXR111561_c, no gene assigned.
- S-adenosyl-L-methionine + 3-methylxanthine <-> H(+) + S-adenosyl-L-homocysteine + theobromine in the cytosol. MNXR121969_c, no gene assigned.
- 2-(all-trans-nonaprenyl)benzene-1,4-diol + S-adenosyl-L-methionine <-> H(+) + S-adenosyl-L-homocysteine + 2-methyl-6-all-trans-nonaprenylbenzene-1,4-diol in the cytosol. MNXR117814_c, no gene assigned.
- S-adenosyl-L-methionine + Gentamicin X2 <-> H(+) + S-adenosyl-L-homocysteine + geneticin in the cytosol. MNXR117959_c, no gene assigned.
- S-adenosyl-L-methionine + gentamycin C2 <-> H(+) + S-adenosyl-L-homocysteine + gentamycin C1 in the cytosol. MNXR117964_c, no gene assigned.
- S-adenosyl-L-methionine + C30 botryococcene <-> H(+) + showacene + S-adenosyl-L-homocysteine in the cytosol. MNXR117994_c, no gene assigned.
- S-adenosyl-L-methionine + showacene <-> H(+) + S-adenosyl-L-homocysteine + 3,20-dimethyl-1,2,21,22-tetradehydro-2,3,20,21-tetrahydrobotryococcene in the cytosol. MNXR117995_c, no gene assigned.
- S-adenosyl-L-methionine + 3,20-dimethyl-1,2,21,22-tetradehydro-2,3,20,21-tetrahydrobotryococcene <-> H(+) + S-adenosyl-L-homocysteine + C33 botryococcene in the cytosol. MNXR118014_c, no gene assigned.
- S-adenosyl-L-methionine + C33 botryococcene <-> H(+) + S-adenosyl-L-homocysteine + C34-Botryococcenes in the cytosol. MNXR118015_c, no gene assigned.
- S-adenosyl-L-methionine + esculetin <-> H(+) + S-adenosyl-L-homocysteine + Isoscopoletin in the cytosol. MNXR118109_c, no gene assigned.
- S-adenosyl-L-methionine + Isoscopoletin <-> H(+) + S-adenosyl-L-homocysteine + Scoparone in the cytosol. MNXR118110_c, no gene assigned.
- S-adenosyl-L-methionine + demethylsulochrin <-> S-adenosyl-L-homocysteine + sulochrin in the cytosol. MNXR118163_c, no gene assigned.
- 3 S-adenosyl-L-methionine + [fructose-bisphosphate aldolase]-lysine <-> 3 H(+) + 3 S-adenosyl-L-homocysteine + a [fructose-bisphosphate aldolase]-N6, N6,N6-trimethyl-L-lysine in the cytosol. MNXR118185_c, no gene assigned.
- S-adenosyl-L-methionine + rhamnosyl tetracyclic spinosyn pseudoaglycone <-> H(+) + S-adenosyl-L-homocysteine + 2'-O-methyl-rhamnosyl tetracyclic spinosyn pseudoaglycone in the cytosol. MNXR118214_c, no gene assigned.
- S-adenosyl-L-methionine + 2'-O-methyl-rhamnosyl tetracyclic spinosyn pseudoaglycone <-> H(+) + S-adenosyl-L-homocysteine + 2',3'-O-methyl-rhamnosyl tetracyclic spinosyn pseudoaglycone in the cytosol. MNXR118215_c, no gene assigned.
- S-adenosyl-L-methionine + 2',3'-O-methyl-rhamnosyl tetracyclic spinosyn pseudoaglycone <-> H(+) + S-adenosyl-L-homocysteine + 2',3',4'-O-methyl-rhamnosyl tetracyclic spinosyn pseudoaglycone in the cytosol. MNXR118216_c, no gene assigned.
- S-adenosyl-L-methionine + dTDP-3-amino-2,3,6-trideoxy-D-threo-hexopyranos-4-ulose <-> H(+) + S-adenosyl-L-homocysteine + dTDP-3-N-methylamino-4-oxo-2,3,6-trideoxy-alpha-D-glucose in the cytosol. MNXR118226_c, no gene assigned.
- S-adenosyl-L-methionine + dTDP-3-N-methylamino-4-oxo-2,3,6-trideoxy-alpha-D-glucose <-> H(+) + S-adenosyl-L-homocysteine + dTDP-3-N,N-dimethylamino-4-oxo-2,3,6-trideoxy-alpha-D-glucose in the cytosol. MNXR118227_c, no gene assigned.
- thiobenzoate + S-adenosyl-L-methionine <-> methylthiobenzoate + S-adenosyl-L-homocysteine in the cytosol. MNXR118267_c, no gene assigned.
- thioanisole + S-adenosyl-L-homocysteine <-> S-adenosyl-L-methionine + thiophenol in the cytosol. MNXR118268_c, no gene assigned.
- furfuryl thiol + S-adenosyl-L-methionine <-> H(+) + furfuryl methyl sulfide + S-adenosyl-L-homocysteine in the cytosol. MNXR118269_c, no gene assigned.
- S-adenosyl-L-methionine + deacetylisoipecoside(1+) <-> H(+) + 6-O-methyl-N-deacetylisoipecoside + S-adenosyl-L-homocysteine in the cytosol. MNXR118301_c, no gene assigned.
- 6-O-methyl-N-deacetylisoipecoside + H2O <-> 6-O-methyl-N-deacetylisoipecoside aglycon + D-glucose in the cytosol. MNXR118302_c, no gene assigned.
- 6-O-methyl-N-deacetylisoipecoside aglycon + S-adenosyl-L-methionine <-> H(+) + 6,7-O,O-dimethyl-N-deacetylisoipecoside aglycon + S-adenosyl-L-homocysteine in the cytosol. MNXR118303_c, no gene assigned.
- 7'-O-demethylcephaeline + S-adenosyl-L-methionine <-> H(+) + cephaeline + S-adenosyl-L-homocysteine in the cytosol. MNXR118306_c, no gene assigned.
- cephaeline + S-adenosyl-L-methionine <-> H(+) + S-adenosyl-L-homocysteine + emetine in the cytosol. MNXR118307_c, no gene assigned.
- papaveroxine intermediate + S-adenosyl-L-methionine <-> 2 H(+) + papaveroxine + S-adenosyl-L-homocysteine in the cytosol. MNXR118319_c, no gene assigned.
- narcotinehemiacetal <-> papaveroxine in the cytosol. MNXR118320_c, no gene assigned.
- S-adenosyl-L-methionine + 3',5-dihydroxy-3,4',7-trimethoxyflavone <-> H(+) + S-adenosyl-L-homocysteine + 3,7,3',4'-tetramethylquercetin in the cytosol. MNXR118341_c, no gene assigned.
- S-adenosyl-L-methionine + 2'-hydroxy 3,7,4'-trimethylquercetin <-> H(+) + 2'-hydroxy 3,7,3',4'-tetramethylquercetin + S-adenosyl-L-homocysteine in the cytosol. MNXR118344_c, no gene assigned.
- 2'-hydroxy 3,7,3',4'-tetramethylquercetin + UDP-D-glucose <-> H(+) + 3,7,3',4'-tetramethylquercetin 2'-O-beta-D-glucoside + UDP in the cytosol. MNXR143894_c, no gene assigned.
- 3,7,4'-trimethylquercetin 2'-O-beta-D-glucoside + S-adenosyl-L-methionine <-> H(+) + 3,7,3',4'-tetramethylquercetin 2'-O-beta-D-glucoside + S-adenosyl-L-homocysteine in the cytosol. MNXR118349_c, no gene assigned.
- casticin + S-adenosyl-L-methionine <-> H(+) + S-adenosyl-L-homocysteine + 3,6,7,3',4'-pentamethylquercetagetin in the cytosol. MNXR118350_c, no gene assigned.
- 2'-hydroxy 3,6,7,4'-tetramethylquercetagetin + S-adenosyl-L-methionine <-> H(+) + 2'-hydroxy 3,6,7,3',4'-pentamethylquercetagetin + S-adenosyl-L-homocysteine in the cytosol. MNXR118352_c, no gene assigned.
- 2'-hydroxy 3,6,7,4'-tetramethylquercetagetin 3'-O-beta-D-glucoside + S-adenosyl-L-methionine <-> H(+) + 3,6,7,2',4'-pentamethylquercetagetin 3'-O-beta-D-glucoside + S-adenosyl-L-homocysteine in the cytosol. MNXR118354_c, no gene assigned.
- 3,6,7,2',4'-pentamethylquercetagetin + UDP-D-glucose <-> H(+) + 3,6,7,2',4'-pentamethylquercetagetin 3'-O-beta-D-glucoside + UDP in the cytosol. MNXR143895_c, no gene assigned.
- S-adenosyl-L-methionine + 3',4',5-trihydroxy-3,6,7-trimethoxyflavone <-> H(+) + casticin + S-adenosyl-L-homocysteine in the cytosol. MNXR118357_c, no gene assigned.
- 2'-hydroxy 3,6,7,4'-tetramethylquercetagetin + H2O + NADP(+) <-> H(+) + casticin + O2 + NADPH in the cytosol. MNXR118351_c, no gene assigned.
- S-adenosyl-L-methionine + oxyayanin B <-> H(+) + casticin + S-adenosyl-L-homocysteine in the cytosol. MNXR143888_c, no gene assigned.
- casticin + UDP-D-glucose <-> H(+) + UDP + 3,6,7,4'-tetramethylquercetagetin 3'-O-beta-D-glucoside in the cytosol. MNXR143893_c, no gene assigned.
- 2'-hydroxy 3,6,7,4'-tetramethylquercetagetin + S-adenosyl-L-methionine <-> H(+) + 3,6,7,2',4'-pentamethylquercetagetin + S-adenosyl-L-homocysteine in the cytosol. MNXR118368_c, no gene assigned.
- S-adenosyl-L-methionine + quercetagetin <-> H(+) + S-adenosyl-L-homocysteine + patuletin in the cytosol. MNXR118390_c, no gene assigned.
- S-adenosyl-L-methionine + quercetagetin 7-O-glucoside <-> S-adenosyl-L-homocysteine + patulitrin in the cytosol. MNXR118391_c, no gene assigned.
- S-adenosyl-L-methionine + patuletin <-> S-adenosyl-L-homocysteine + eupatolitin in the cytosol. MNXR118393_c, no gene assigned.
- S-adenosyl-L-methionine + quercetin <-> H(+) + S-adenosyl-L-homocysteine + rhamnetin in the cytosol. MNXR118396_c, no gene assigned.
- S-adenosyl-L-methionine + myricetin <-> H(+) + S-adenosyl-L-homocysteine + 7-O-methylmyricetin in the cytosol. MNXR118400_c, no gene assigned.
- S-adenosyl-L-methionine + 7-O-methylmyricetin <-> H(+) + S-adenosyl-L-homocysteine + 7,4'-dimethylmyricetin in the cytosol. MNXR118401_c, no gene assigned.
- S-adenosyl-L-methionine + myricetin <-> H(+) + S-adenosyl-L-homocysteine + 3-O-methylmyricetin in the cytosol. MNXR118402_c, no gene assigned.
- S-adenosyl-L-methionine + laricitrin <-> H(+) + S-adenosyl-L-homocysteine + 3,3'-dimethylmyricetin in the cytosol. MNXR118403_c, no gene assigned.
- S-adenosyl-L-methionine + laricitrin <-> H(+) + S-adenosyl-L-homocysteine + 3',4'-dimethylmyricetin in the cytosol. MNXR118404_c, no gene assigned.
- S-adenosyl-L-methionine + 3',4'-dimethylmyricetin <-> H(+) + 3',4',5'-trimethylmyricetin + S-adenosyl-L-homocysteine in the cytosol. MNXR118405_c, no gene assigned.
- 3',4',5'-trimethylmyricetin + S-adenosyl-L-methionine <-> H(+) + S-adenosyl-L-homocysteine + 7,3',4',5'-tetramethylmyricetin in the cytosol. MNXR118406_c, no gene assigned.
- S-adenosyl-L-methionine + syringetin(1-) <-> H(+) + 3',4',5'-trimethylmyricetin + S-adenosyl-L-homocysteine in the cytosol. MNXR118407_c, no gene assigned.
- 3',4',5'-trimethylmyricetin + S-adenosyl-L-methionine <-> H(+) + S-adenosyl-L-homocysteine + 3,3',4',5'-tetramethylmyricetin in the cytosol. MNXR118408_c, no gene assigned.
- S-adenosyl-L-methionine + syringetin(1-) <-> H(+) + 7,3',5'-trimethylmyricetin + S-adenosyl-L-homocysteine in the cytosol. MNXR118409_c, no gene assigned.
- S-adenosyl-L-methionine + syringetin(1-) <-> H(+) + S-adenosyl-L-homocysteine + 3,3',5'-trimethylmyricetin in the cytosol. MNXR118410_c, no gene assigned.
- S-adenosyl-L-methionine + 3-O-methylmyricetin <-> H(+) + 3,7-dimethylmyricetin + S-adenosyl-L-homocysteine in the cytosol. MNXR118411_c, no gene assigned.
- 3,7-dimethylmyricetin + S-adenosyl-L-methionine <-> H(+) + S-adenosyl-L-homocysteine + 3,7,3'-trimethylmyricetin in the cytosol. MNXR118412_c, no gene assigned.
- S-adenosyl-L-methionine + 3,7,3'-trimethylmyricetin <-> H(+) + S-adenosyl-L-homocysteine + 3,7,3',5'-tetramethylmyricetin in the cytosol. MNXR118413_c, no gene assigned.
- S-adenosyl-L-methionine + 3,7,3',5'-tetramethylmyricetin <-> H(+) + combretol + S-adenosyl-L-homocysteine in the cytosol. MNXR118414_c, no gene assigned.
- S-adenosyl-L-methionine + 7-O-methylmyricetin <-> H(+) + 3,7-dimethylmyricetin + S-adenosyl-L-homocysteine in the cytosol. MNXR118415_c, no gene assigned.
- S-adenosyl-L-methionine + rhamnetin <-> H(+) + S-adenosyl-L-homocysteine + 3',4',5-trihydroxy-3,7-dimethoxyflavone in the cytosol. MNXR118420_c, no gene assigned.
- S-adenosyl-L-methionine + rhamnetin <-> H(+) + S-adenosyl-L-homocysteine + rhamnacene in the cytosol. MNXR118421_c, no gene assigned.
- S-adenosyl-L-methionine + rhamnetin <-> H(+) + ombuin + S-adenosyl-L-homocysteine in the cytosol. MNXR118422_c, no gene assigned.
- S-adenosyl-L-methionine + kaempferide(1-) <-> H(+) + S-adenosyl-L-homocysteine + 7,4'-dimethylkaempferol in the cytosol. MNXR118423_c, no gene assigned.
- a cytosine32 in tRNAthr + S-adenosyl-L-methionine <-> an N3-methylcytosine32 in tRNAthr + S-adenosyl-L-homocysteine in the cytosol. MNXR118469_c, no gene assigned.
- a cytosine32 in tRNASer + S-adenosyl-L-methionine <-> an N3-methylcytosine32 in tRNASer + S-adenosyl-L-homocysteine in the cytosol. MNXR118470_c, no gene assigned.
- S-adenosyl-L-methionine + resorcinol <-> H(+) + S-adenosyl-L-homocysteine + 3-methoxyphenol in the cytosol. MNXR118545_c, no gene assigned.
- S-adenosyl-L-methionine + C30 botryococcene <-> H(+) + isoshowacene + S-adenosyl-L-homocysteine in the cytosol. MNXR118588_c, no gene assigned.
- S-adenosyl-L-methionine + isoshowacene <-> H(+) + S-adenosyl-L-homocysteine + 3,20-dimethyl-1,2,21,22-tetradehydro-2,3,20,21-tetrahydrobotryococcene in the cytosol. MNXR118589_c, no gene assigned.
- 3-hexaprenyl-4-amino-5-hydroxybenzoate + S-adenosyl-L-methionine <-> H(+) + 3-hexaprenyl-4-amino-5-methoxybenzoate + S-adenosyl-L-homocysteine in the cytosol. MNXR118601_c, no gene assigned.
- CO2 + 2-hexaprenyl-6-methoxyaminobenzene <-> H(+) + 3-hexaprenyl-4-amino-5-methoxybenzoate in the cytosol. MNXR118602_c, no gene assigned.
- all-trans-hexaprenyl diphosphate + 4-amino-3-methoxybenzoate <-> diphosphate + 3-hexaprenyl-4-amino-5-methoxybenzoate in the cytosol. MNXR118617_c, no gene assigned.
- 2-hexaprenyl-6-methoxyaminophenol + S-adenosyl-L-methionine <-> H(+) + 2-hexaprenyl-3-methyl-6-methoxyaminophenol + S-adenosyl-L-homocysteine in the cytosol. MNXR118604_c, no gene assigned.
- NH4(+) + 6-methoxy-3-methyl-2-all-trans-hexaprenyl-1,4-benzoquinol <-> H(+) + 2-hexaprenyl-3-methyl-6-methoxyaminophenol + H2O in the cytosol. MNXR118606_c, no gene assigned.
- S-adenosyl-L-methionine + gentamycin C1a(5+) <-> H(+) + S-adenosyl-L-homocysteine + Gentamicin C2b in the cytosol. MNXR118629_c, no gene assigned.
- S-adenosyl-L-methionine + 2-thio-N6-dimethylallyladenosine37 in tRNA <-> H(+) + S-adenosyl-L-homocysteine + 2-methylthio-N6-dimethylallyladenosine37 in tRNA in the cytosol. MNXR118708_c, no gene assigned.
- 4-demethylwyosine37 in tRNAPhe + S-adenosyl-L-methionine <-> H(+) + isowyosine37 in tRNAPhe + S-adenosyl-L-homocysteine in the cytosol. MNXR118746_c, no gene assigned.
- isowyosine37 in tRNAPhe + S-adenosyl-L-methionine <-> H(+) + 7-methylwyosine37 in tRNAPhe + S-adenosyl-L-homocysteine in the cytosol. MNXR118747_c, no gene assigned.
- wyosine37 in tRNAPhe + S-adenosyl-L-methionine <-> H(+) + 7-methylwyosine37 in tRNAPhe + S-adenosyl-L-homocysteine in the cytosol. MNXR118750_c, no gene assigned.
- 4-demethylwyosine37 in tRNAPhe + S-adenosyl-L-methionine <-> H(+) + wyosine37 in tRNAPhe + S-adenosyl-L-homocysteine in the cytosol. MNXR118749_c, no gene assigned.
- 7-(2-hydroxy-3-amino-3-carboxypropyl)-wyosine37 in tRNAPhe + S-adenosyl-L-methionine <-> H(+) + 7-[4-methoxy-(2-hydroxy-3-amino-3-carboxypropyl)]-wyosine37 in tRNAPhe + S-adenosyl-L-homocysteine in the cytosol. MNXR118756_c, no gene assigned.
- CO2 + 7-[4-methoxy-(2-hydroxy-3-amino-3-carboxypropyl)]-wyosine37 in tRNAPhe + S-adenosyl-L-methionine <-> H(+) + 2-hydroxy-wybutosine37 in tRNAPhe + S-adenosyl-L-homocysteine in the cytosol. MNXR118757_c, no gene assigned.
- adenine2142 in 25S rRNA + S-adenosyl-L-methionine <-> H(+) + N1-methyladenine2142 in 25S rRNA + S-adenosyl-L-homocysteine in the cytosol. MNXR118759_c, no gene assigned.
- adenine645 in 25S rRNA + S-adenosyl-L-methionine <-> H(+) + N1-methyladenine645 in 25S rRNA + S-adenosyl-L-homocysteine in the cytosol. MNXR118760_c, no gene assigned.
- pilosin + S-adenosyl-L-methionine <-> 2 H(+) + S-adenosyl-L-homocysteine + nevadensin in the cytosol. MNXR118819_c, no gene assigned.
- S-adenosyl-L-methionine + 8-hydroxy-salvigenin <-> H(+) + S-adenosyl-L-homocysteine + gardenin B in the cytosol. MNXR118820_c, no gene assigned.
- 7,8,4'-trihydroxyflavone + S-adenosyl-L-methionine <-> H(+) + 7,4'-dihydroxy, 8-methoxyflavone + S-adenosyl-L-homocysteine in the cytosol. MNXR118836_c, no gene assigned.
- S-adenosyl-L-methionine + cirsiliol <-> H(+) + S-adenosyl-L-homocysteine + cirsilineol in the cytosol. MNXR118837_c, no gene assigned.
- 8-hydroxy-7-methoxy-flavone + S-adenosyl-L-methionine <-> H(+) + S-adenosyl-L-homocysteine + 7,8-dimethoxy-flavone in the cytosol. MNXR118838_c, no gene assigned.
- S-adenosyl-L-methionine + dTDP-4-dehydro-beta-L-rhamnose <-> H(+) + S-adenosyl-L-homocysteine + dTDP-4-oxo-5-C-methyl-L-rhamnose in the cytosol. MNXR118844_c, no gene assigned.
- 2 S-adenosyl-L-methionine + scutellarein 7-methyl ether <-> 2 H(+) + 2 S-adenosyl-L-homocysteine + salvigenin in the cytosol. MNXR118892_c, no gene assigned.
- S-adenosyl-L-methionine + ladanein <-> H(+) + S-adenosyl-L-homocysteine + salvigenin in the cytosol. MNXR118895_c, no gene assigned.
- S-adenosyl-L-methionine + 10-carboxy-3-deoxycarminomycin <-> H(+) + 10-carboxy-13-deoxydaunorubicin + S-adenosyl-L-homocysteine in the cytosol. MNXR118958_c, no gene assigned.
- 4-O-methylrhodomycin D + H2O <-> H(+) + 10-carboxy-13-deoxydaunorubicin + methanol in the cytosol. MNXR118978_c, no gene assigned.
- H(+) + methanol + sulfate <-> H2O + methyl sulfate(1-) in the cytosol. MNXR106840_c, no gene assigned.
- Protein glutamate methyl ester + H2O <-> H(+) + methanol + Protein glutamate in the cytosol. MNXR107625_c, no gene assigned.
- H(+) + methanol + juvenile hormone II carboxylate <-> H2O + juvenile hormone II in the cytosol. MNXR109000_c, no gene assigned.
- H(+) + methanol + 10-carboxy-13-deoxycarminomycin <-> H2O + rhodomycin D in the cytosol. MNXR110451_c, no gene assigned.
- H(+) + dTDP + rhodomycin D <-> epsilon-rhodomycinone + dTDP-beta-L-daunosamine in the cytosol. MNXR110450_c, no gene assigned.
- H(+) + O2 + NADPH + aklavinone <-> H2O + NADP(+) + epsilon-rhodomycinone in the cytosol. MNXR110449_c, no gene assigned.
- H(+) + geranial + NADPH <-> NADP(+) + geraniol in the cytosol. MNXR108268_c, no gene assigned.
- H(+) + indan-1-one + NADPH <-> indan-1-ol + NADP(+) in the cytosol. MNXR108270_c, no gene assigned.
- H(+) + NADH + indan-1-one <-> indan-1-ol + NAD(+) in the cytosol. MNXR108269_c, no gene assigned.
- H(+) + NADH + 3-mercaptopyruvate <-> 3-mercaptolactic acid + NAD(+) in the cytosol. MNXR107949_c, no gene assigned.
- NADH + CO2 + (2S)-methylbutanoyl-CoA <-> CoA + (S)-3-methyl-2-oxopentanoate + NAD(+) in the cytosol. MNXR107999_c, no gene assigned.
- CO2 + [Dihydrolipoyllysine-residue (2-methylpropanoyl)transferase] S-(2-methylbutanoyl)dihydrolipoyllysine <-> H(+) + (S)-3-methyl-2-oxopentanoate + Enzyme N6-(lipoyl)lysine in the cytosol. MNXR108745_c, no gene assigned.
- BCAA-dehydrogenase-2MB-DH-lipoyl + CO2 <-> H(+) + (S)-3-methyl-2-oxopentanoate + BCAA-dehydrogenase-lipoyl in the cytosol. MNXR116060_c, no gene assigned.
- L-isoleucine + 4-methylthio-2-oxobutanoate <-> (S)-3-methyl-2-oxopentanoate + L-methionine in the cytosol. MNXR131407_c, no gene assigned.
- 2,3-Dihydroxy-3-methylpentanoate <-> H2O + (S)-3-methyl-2-oxopentanoate in the cytosol. MNXR134508_c, no gene assigned.
- L-isoleucine + indole-3-pyruvate <-> (S)-3-methyl-2-oxopentanoate + L-tryptophan in the cytosol. MNXR136554_c, no gene assigned.
- 3-(4-hydroxyphenyl)pyruvate + L-isoleucine <-> (S)-3-methyl-2-oxopentanoate + L-tyrosine in the cytosol. MNXR136558_c, no gene assigned.
- CO2 + 2-Methyl-1-hydroxybutyl-TPP <-> 2 H(+) + thiamine diphosphate + (S)-3-methyl-2-oxopentanoate in the cytosol. MNXR142263_c, no gene assigned.
- thiamine diphosphate + [Dihydrolipoyllysine-residue (2-methylpropanoyl)transferase] S-(2-methylpropanoyl)dihydrolipoyllysine <-> 2-methyl-1-hydroxypropylthiamine diphosphate + Enzyme N6-(lipoyl)lysine in the cytosol. MNXR111208_c, no gene assigned.
- CO2 + [Dihydrolipoyllysine-residue (2-methylpropanoyl)transferase] S-(3-methylbutanoyl)dihydrolipoyllysine <-> H(+) + 4-methyl-2-oxopentanoate + Enzyme N6-(lipoyl)lysine in the cytosol. MNXR107132_c, no gene assigned.
- BCAA-dehydrogenase-3MB-DH-lipoyl + CO2 <-> H(+) + 4-methyl-2-oxopentanoate + BCAA-dehydrogenase-lipoyl in the cytosol. MNXR115997_c, no gene assigned.
- L-leucine + 4-methylthio-2-oxobutanoate <-> 4-methyl-2-oxopentanoate + L-methionine in the cytosol. MNXR131405_c, no gene assigned.
- L-leucine + glyoxylate <-> glycine + 4-methyl-2-oxopentanoate in the cytosol. MNXR132488_c, no gene assigned.
- glycine + 4-(trimethylamino)butanal <-> 3-hydroxy-N(6),N(6),N(6)-trimethyl-L-lysine in the cytosol. MNXR108075_c, no gene assigned.
- glycine + ferulate <-> H2O + N-feruloylglycinate in the cytosol. MNXR108267_c, no gene assigned.
- H(+) + CoA + glycocholate <-> glycine + choloyl-CoA in the cytosol. MNXR108368_c, no gene assigned.
- chenodeoxycholate + glycine <-> H2O + glycochenodeoxycholate in the cytosol. MNXR108562_c, no gene assigned.
- H(+) + adenosine 3',5'-bisphosphate + glycochenodeoxycholate 7-sulfate <-> glycochenodeoxycholate + 3'-phosphoadenylyl sulfate in the cytosol. MNXR110967_c, no gene assigned.
- H(+) + taurolithocholate sulfate + adenosine 3',5'-bisphosphate <-> taurolithocholate + 3'-phosphoadenylyl sulfate in the cytosol. MNXR108572_c, no gene assigned.
- H(+) + N-acyl-1-beta-D-(3-O-sulfo)-galactosyl-sphing-4-enine + adenosine 3',5'-bisphosphate <-> 3'-phosphoadenylyl sulfate + an N-acyl-beta-D-galactosyl-sphing-4-enine in the cytosol. MNXR108594_c, no gene assigned.
- H(+) + adenosine 3',5'-bisphosphate + L-tyrosine methyl ester 4-sulfate(1-) <-> L-tyrosine methyl ester + 3'-phosphoadenylyl sulfate in the cytosol. MNXR108737_c, no gene assigned.
- H(+) + UDP-N-acetyl-alpha-D-galactosamine 4,6-bissulfate + adenosine 3',5'-bisphosphate <-> UDP-N-acetyl-alpha-D-galactosamine 4-sulfate + 3'-phosphoadenylyl sulfate in the cytosol. MNXR108912_c, no gene assigned.
- alpha-D-Glucosyl-1,6-alpha-D-glucosyl-1,6-alpha-D-glucosyl-1,3-1-O- alkyl-2-O-acylglycerol + 3'-phosphoadenylyl sulfate <-> H(+) + adenosine 3',5'-bisphosphate + 6-sulfo-alpha-D-glucosyl-(1->6)-alpha-D-glucosyl-(1->6)-alpha-D-glucosyl-(1->3)-1-alkyl-2-acylglycerol in the cytosol. MNXR109018_c, no gene assigned.
- H(+) + selenite + adenosine 3',5'-bisphosphate + NADP(+) <-> 3'-phosphoadenylyl selenate + NADPH in the cytosol. MNXR109237_c, no gene assigned.
- 3 H(+) + 3'-phosphoadenylyl sulfate + heparan sulfate alpha-D-glucosaminide <-> adenosine 3',5'-bisphosphate + [Heparan sulfate]-glucosamine 3-sulfate in the cytosol. MNXR109845_c, no gene assigned.
- H(+) + adenosine 3',5'-bisphosphate + sulfoglycolithocholate <-> glycolithocholate + 3'-phosphoadenylyl sulfate in the cytosol. MNXR110965_c, no gene assigned.
- lithocholyl-CoA + glycine <-> H(+) + CoA + glycolithocholate in the cytosol. MNXR130786_c, no gene assigned.
- H(+) + 3'-phosphoadenylyl sulfate + dermatan <-> adenosine 3',5'-bisphosphate + dermatan 6'-sulfate in the cytosol. MNXR110966_c, no gene assigned.
- H(+) + 3alpha,7alpha,12alpha-trihydroxy-5alpha-cholan-24-yl sulfate + adenosine 3',5'-bisphosphate <-> 5alpha-cholane-3alpha,7alpha,12alpha,24-tetrol + 3'-phosphoadenylyl sulfate in the cytosol. MNXR111382_c, no gene assigned.
- H(+) + 5beta-scymnol sulfate(1-) + adenosine 3',5'-bisphosphate <-> 5beta-scymnol + 3'-phosphoadenylyl sulfate in the cytosol. MNXR111383_c, no gene assigned.
- H(+) + adenosine 3',5'-bisphosphate + Sinalbin <-> 3'-phosphoadenylyl sulfate + p-Hydroxybenzyldesulphoglucosinolate in the cytosol. MNXR112177_c, no gene assigned.
- H(+) + glucoerucin(1-) + adenosine 3',5'-bisphosphate <-> 3'-phosphoadenylyl sulfate + 4-Methylthiobutyl-desulfoglucosinolate in the cytosol. MNXR112186_c, no gene assigned.
- H(+) + glucosinolate + adenosine 3',5'-bisphosphate <-> 3'-phosphoadenylyl sulfate + desulfoglucosinolic acid in the cytosol. MNXR112204_c, no gene assigned.
- cholesterol + 3'-phosphoadenylyl sulfate <-> H(+) + adenosine 3',5'-bisphosphate + cholesterol sulfate in the cytosol. MNXR112464_c, no gene assigned.
- 7-Hydroxymethyl-12-methylbenz[a]anthracene + 3'-phosphoadenylyl sulfate <-> H(+) + 7-Hydroxymethyl-12-methylbenz[a]anthracene sulfate + adenosine 3',5'-bisphosphate in the cytosol. MNXR112867_c, no gene assigned.
- Galactosyl-1-alkyl-2-acylglycerol + 3'-phosphoadenylyl sulfate <-> H(+) + 1-O-alkyl-2-acyl-3-(beta-D-3-sulfogalactosyl)-sn-glycerol + adenosine 3',5'-bisphosphate in the cytosol. MNXR114121_c, no gene assigned.
- 1-O-alkyl-2-acyl-3-O-(beta-D-galactosyl)-sn-glycerol + 3'-phosphoadenylyl sulfate <-> H(+) + 1-O-alkyl-2-acyl-3-(beta-D-3-sulfogalactosyl)-sn-glycerol + adenosine 3',5'-bisphosphate in the cytosol. MNXR120743_c, no gene assigned.
- adenosine 3',5'-bisphosphate + [Heparan sulfate]-glucosamine 3-sulfate <-> 3'-phosphoadenylyl sulfate + [Heparan sulfate]-glucosamine in the cytosol. MNXR115226_c, no gene assigned.
- H(+) + quercetin 3, 3', 4', 7-tetrasulfate + adenosine 3',5'-bisphosphate <-> quercetin 3,3',7-trissulfate + 3'-phosphoadenylyl sulfate in the cytosol. MNXR116344_c, no gene assigned.
- H(+) + isorhamnetin 3-sulfate + adenosine 3',5'-bisphosphate <-> 3'-phosphoadenylyl sulfate + isorhamnetin in the cytosol. MNXR116345_c, no gene assigned.
- isorhamnetin 3-sulfate + 3'-phosphoadenylyl sulfate <-> H(+) + isorhamnetin 3, 4'-bisulfate + adenosine 3',5'-bisphosphate in the cytosol. MNXR116348_c, no gene assigned.
- H(+) + a 12-hydroxyjasmonate sulfate + adenosine 3',5'-bisphosphate <-> 3'-phosphoadenylyl sulfate + trans-12-hydroxyjasmonate in the cytosol. MNXR116380_c, no gene assigned.
- H(+) + an 11-hydroxyjasmonate sulfate + adenosine 3',5'-bisphosphate <-> 3'-phosphoadenylyl sulfate + 11-Hydroxyjasmonates in the cytosol. MNXR116382_c, no gene assigned.
- thyroxine + 3'-phosphoadenylyl sulfate <-> H(+) + adenosine 3',5'-bisphosphate + thyroxine sulfate in the cytosol. MNXR116414_c, no gene assigned.
- H(+) + serotonin O-sulfate + adenosine 3',5'-bisphosphate <-> serotonin + 3'-phosphoadenylyl sulfate in the cytosol. MNXR116513_c, no gene assigned.
- serotonin + O2 <-> formyl-5-hydroxykynurenamine in the cytosol. MNXR107819_c, no gene assigned.
- H(+) + CoA + caffeic acid serotonin amide <-> serotonin + caffeoyl-CoA in the cytosol. MNXR122437_c, no gene assigned.
- H(+) + CoA + N-feruloylserotonin <-> serotonin + feruloyl-CoA in the cytosol. MNXR122438_c, no gene assigned.
- H(+) + CoA + p-coumaric acid serotonin amide <-> 4-coumaroyl-CoA + serotonin in the cytosol. MNXR122439_c, no gene assigned.
- delphinidin 3-O-(6-O-(Z)-4-coumaroyl-beta-D-glucoside) + CoA <-> delphinidin 3-O-beta-D-glucoside + 4-coumaroyl-CoA in the cytosol. MNXR111512_c, no gene assigned.
- Delphinidin 3-O-(6-caffeoyl-beta-D-glucoside) + CoA <-> delphinidin 3-O-beta-D-glucoside + caffeoyl-CoA in the cytosol. MNXR111509_c, no gene assigned.
- CoA + delphinidin 3-O-(6''-O-malonyl)-beta-D-glucoside <-> delphinidin 3-O-beta-D-glucoside + malonyl-CoA in the cytosol. MNXR111521_c, no gene assigned.
- delphinidin 3-O-beta-D-glucoside + UDP-alpha-D-xylose <-> H(+) + UDP + delphinidin 3-O-beta-D-sambubioside in the cytosol. MNXR113649_c, no gene assigned.
- UDP + delphinidin 5-O-beta-D-glucoside 3-O-beta-D-sambubioside <-> delphinidin 3-O-beta-D-sambubioside + UDP-D-glucose in the cytosol. MNXR143700_c, no gene assigned.